KBase model GCF_000022125.1: Pyruvate metabolism
Organism: Desulfovibrio desulfuricans ATCC 27774
4 reactions and 7 genes.
The model file names no subsystems; reactions are grouped by the subsystem or pathway that their identifiers have in BiGG, VMH, KEGG or MetaCyc, so a group may be only a fragment of its pathway.

- H2O + NAD + L-Lactaldehyde ⇌ NADH + 2 H+ + L-Lactate in the cytosol. (S)-lactaldehyde:NAD+ oxidoreductase (EC 1.2.1.-, 1.2.1.21, 1.2.1.22), encoded by DDES_RS10440.
- NADP + L-Malate → NADPH + CO2 + Pyruvate in the cytosol. (S)-Malate:NADP+ oxidoreductase(oxaloacetate-decarboxylating) (EC 1.1.1.40), encoded by DDES_RS08040.
- Acetyl-CoA + Formate ⇌ CoA + Pyruvate in the cytosol. Acetyl-CoA:formate C-acetyltransferase (EC 2.3.1.54), encoded by (DDES_RS07545 and DDES_RS07140) or (DDES_RS07540 and DDES_RS07145).
- H2O + (R)-S-Lactoylglutathione → GSH + H+ + D-Lactate in the cytosol. (R)-S-Lactoylglutathione hydrolase (EC 3.1.2.6), encoded by DDES_RS09110.